Quorum sensing - Streptomyces sp. PBH53
KEGG pathway stpb02024
Organism: Streptomyces sp. PBH53 (Prokaryotes > Bacteria > Actinomycetota > Streptomyces)
Derived from the reference map by orthology, which does not show that the pathway is active here.
Class: Cellular Processes > Cellular community - prokaryotes

Quorum sensing (QS) is a regulatory system that allows bacteria to share information about cell density and adjust gene expression accordingly. All QS bacteria produce and release chemical signal molecules called autoinducers (AIs) that increase in concentration as a function of cell density. The most commonly studied AIs belong to one of the following three categories: acylated homoserine lactones, also referred to as AI-1, used by Gram-negative bacteria; peptide signals, used by Gram-positive bacteria; and AI-2, used by both Gram-negative and Gram-positive bacteria. QS can be divided into at least 4 steps: production of AIs by the bacterial cell; release of AIs, either actively or passively, into the surrounding environment; recognition of AIs by specific receptors; and leading to changes in gene regulation once they exceed a threshold concentration. The processes controlled by QS include virulence, competence, conjugation, antibiotic production, motility, sporulation, and biofilm formation.

Genes
QR97_26480: anthranilate synthase component I [K01657; EC 4.1.3.27]
QR97_23415: phospho-2-dehydro-3-deoxyheptonate aldolase [K01626; EC 2.5.1.54]
QR97_29075: phospho-2-dehydro-3-deoxyheptonate aldolase [K01626; EC 2.5.1.54]
QR97_29080: anthranilate synthase [K13063; EC 2.6.1.86]
QR97_23610: Fis family transcriptional regulator [K07667]
QR97_31195: Fis family transcriptional regulator [K07667]
QR97_13045: glutamate decarboxylase [K01580; EC 4.1.1.15]
QR97_15215: lipoprotein [K01999]
QR97_18710: ABC transporter substrate-binding protein [K01999]
QR97_27320: branched-chain amino acid ABC transporter substrate-binding protein [K01999]
QR97_27325: ABC transporter permease [K01997]
QR97_36780: branched-chain amino acid ABC transporter permease [K01997]
QR97_27330: branched-chain amino acid ABC transporter permease [K01998]
QR97_36785: branched-chain amino acid ABC transporter permease [K01998]
QR97_27335: branched-chain amino acid ABC transporter ATP-binding protein [K01995]
QR97_36775: branched-chain amino acid ABC transporter ATP-binding protein [K01995]
QR97_27340: amino acid ABC transporter ATPase [K01996]
QR97_36770: branched-chain amino acid ABC transporter ATP-binding protein [K01996]
QR97_10990: pectate lyase [K01728; EC 4.2.2.2]
QR97_18235: pectate lyase [K01051; EC 3.1.1.11]
QR97_20900: pectate lyase [K01728; EC 4.2.2.2]
QR97_25105: pectate lyase [K01728; EC 4.2.2.2]
QR97_07710: peptidase [K20273]
QR97_38375: flagellar biosynthesis anti-sigma factor FlgM [K20273]
QR97_06585: long-chain fatty acid--CoA ligase [K01897; EC 6.2.1.3]
QR97_06655: long-chain fatty acid--CoA ligase [K01897; EC 6.2.1.3]
QR97_08135: AMP-dependent synthetase [K01897; EC 6.2.1.3]
QR97_10220: acyl-CoA synthetase [K01897; EC 6.2.1.3]
QR97_13945: long-chain fatty acid--CoA ligase [K01897; EC 6.2.1.3]
QR97_28445: acyl-CoA synthetase [K01897; EC 6.2.1.3]
QR97_29145: long-chain fatty acid--CoA ligase [K01897; EC 6.2.1.3]
QR97_34870: AMP-dependent synthetase [K01897; EC 6.2.1.3]
QR97_35835: long-chain fatty acid--CoA ligase [K01897; EC 6.2.1.3]
QR97_16565: Crp/Fnr family transcriptional regulator [K10914]
QR97_32825: hypothetical protein [K10914]
QR97_21190: mannan endo-1,4-beta-mannosidase [K01218; EC 3.2.1.78]
QR97_12365: ToxA protein [K20331; EC 2.1.1.349]
QR97_13735: GTP cyclohydrolase [K01497; EC 3.5.4.25]
QR97_14095: GTP cyclohydrolase [K01497; EC 3.5.4.25]
QR97_04595: peptide ABC transporter substrate-binding protein [K15580]
QR97_04590: ABC transporter permease [K15581]
QR97_04585: peptide ABC transporter permease [K15582]
QR97_04580: methionine ABC transporter ATP-binding protein [K15583]
QR97_04575: peptide ABC transporter ATP-binding protein [K10823]
QR97_00930: ABC transporter substrate-binding protein [K02035]
QR97_04645: ABC transporter [K02035]
QR97_04660: lipoprotein [K02035]
QR97_08900: ABC transporter substrate-binding protein [K02035]
QR97_12215: peptide ABC transporter substrate-binding protein [K02035]
QR97_13780: ABC transporter substrate-binding protein [K02035]
QR97_14295: peptide-binding protein [K02035]
QR97_21295: peptide-binding protein [K02035]
QR97_21300: ABC transporter substrate-binding protein [K02035]
QR97_21770: ABC transporter substrate-binding protein [K02035]
QR97_30625: peptide-binding protein [K02035]
QR97_00935: ABC transporter permease [K02033]
QR97_04610: ABC transporter permease [K02033]
QR97_04640: ABC transporter permease [K02033]
QR97_07925: ABC transporter permease [K02033]
QR97_08905: ABC transporter permease [K02033]
QR97_12210: peptide ABC transporter permease [K02033]
QR97_13775: ABC transporter permease [K02033]
QR97_21760: ABC transporter permease [K02033]
QR97_00940: ABC transporter permease [K02034]
QR97_04600: ABC transporter permease [K02034]
QR97_04650: ABC transporter permease [K02034]
QR97_07930: ABC transporter [K02031]
QR97_08895: peptide ABC transporter permease [K02034]
QR97_12205: ABC transporter permease [K02034]
QR97_21765: ABC transporter [K02034]
QR97_00950: ABC transporter ATP-binding protein [K02031]
QR97_04615: peptide ABC transporter ATPase [K02031]
QR97_04635: peptide ABC transporter ATPase [K02031]
QR97_08910: peptide ABC transporter ATPase [K02031]
QR97_12200: peptide ABC transporter ATPase [K02031]
QR97_21755: ABC transporter ATP-binding protein [K02031]
QR97_04620: peptide ABC transporter ATPase [K02032]
QR97_07935: peptide ABC transporter ATP-binding protein [K02032]
QR97_08915: peptide ABC transporter ATP-binding protein [K02032]
QR97_04260: protein translocase component YidC [K03217]
QR97_21940: membrane protein [K03217]
QR97_33510: protease [K14645; EC 3.4.21.-]
QR97_06120: preprotein translocase subunit SecE [K03073]
QR97_26925: preprotein translocase subunit SecG [K03075]
QR97_05890: preprotein translocase subunit SecY [K03076]
QR97_33120: preprotein translocase, YajC subunit [K03210]
QR97_09565: cell division protein FtsY [K03110]
QR97_09595: signal recognition particle [K03106; EC 3.6.5.4]
QR97_02035: lantibiotic dehydratase [K20483; EC 3.13.2.4]
QR97_02040: lanthionine synthetase [K20484; EC 3.13.2.4]
QR97_39630: subtilin biosynthesis protein spaC [K20484; EC 3.13.2.4]
